iZM4_478 (danlab-uw/zmRBA): Transport, Outer Membrane Porin
Organism: Zymomonas mobilis subsp. mobilis ZM4 = ATCC 31821
80 reactions.

1. LalaDgluMdap (tripeptide) transport via diffusion (extracellular to periplasm)
   L-alanine-D-glutamate-meso-2,6-diaminoheptanedioate [extracellular] ⇌ L-alanine-D-glutamate-meso-2,6-diaminoheptanedioate [periplasm]

2. LalaDgluMdapDala (pentapeptide) transport via diffusion (extracellular to periplasm)
   L-alanine-D-glutamate-meso-2,6-diaminoheptanedioate-D-alanine [extracellular] ⇌ L-alanine-D-glutamate-meso-2,6-diaminoheptanedioate-D-alanine [periplasm]

3. acetaldehyde transport via diffusion (extracellular to periplasm)
   Acetaldehyde [extracellular] ⇌ Acetaldehyde [periplasm]

4. Acetate transport via diffusion (extracellular to periplasm)
   Acetate [extracellular] ⇌ Acetate [periplasm]

5. adenine transport via diffusion (extracellular to periplasm)
   Adenine [extracellular] ⇌ Adenine [periplasm]

6. GlcNAc-anhMurNAc transport via diffusion (extracellular to periplasm)
   N-Acetyl-D-glucosamine(anhydrous)N-Acetylmuramic acid [extracellular] ⇌ N-Acetyl-D-glucosamine(anhydrous)N-Acetylmuramic acid [periplasm]

7. L-arginine transport via diffusion (extracellular to periplasm)
   L-Arginine [extracellular] ⇌ L-Arginine [periplasm]

8. L-asparagine transport via diffusion (extracellular to periplasm)
   L-Asparagine [extracellular] ⇌ L-Asparagine [periplasm]

9. L-aspartate transport via diffusion (extracellular to periplasm)
   L-Aspartate [extracellular] ⇌ L-Aspartate [periplasm]

10. Biotin transport via diffusion (extracellular to periplasm)
   Biotin [extracellular] ⇌ Biotin [periplasm]

11. butanesulfonate transport via diffusion (extracellular to periplasm)
   butanesulfonate [extracellular] ⇌ butanesulfonate [periplasm]

12. calcium (Ca+2) transport via diffusion (extracellular to periplasm), EC 3.6.3.8
   Calcium [extracellular] ⇌ Calcium [periplasm]

13. cadmium (Cd+2) transport via diffusion (extracellular to periplasm)
   Cadmium [extracellular] ⇌ Cadmium [periplasm]

14. L-Cysteinylglycine transport via diffusion (extracellular to periplasm)
   Cys-Gly [extracellular] ⇌ Cys-Gly [periplasm]

15. choline transport via diffusion (extracellular to periplasm)
   Choline [extracellular] ⇌ Choline [periplasm]

16. chloride (Cl-1) transport via diffusion (extracellular to periplasm)
   Chloride [extracellular] ⇌ Chloride [periplasm]

17. CO2 transport via diffusion (extracellular to periplasm)
   CO2 [extracellular] ⇌ CO2 [periplasm]

18. cobalt (Co+2) transport via diffusion (extracellular to periplasm)
   Co2+ [extracellular] ⇌ Co2+ [periplasm]

19. copper (Cu+1) transport via diffusion (extracellular to periplasm)
   Cu+ [extracellular] ⇌ Cu+ [periplasm]

20. Cyanate transport via diffusion (extracellular to periplasm)
   Cyanate [extracellular] ⇌ Cyanate [periplasm]

21. D-lactate transport via diffusion (extracellular to periplasm)
   D-Lactate [extracellular] ⇌ D-Lactate [periplasm]

22. ethanolamine transport via diffusion (extracellular)
   Ethanolamine [extracellular] ⇌ Ethanolamine [periplasm]

23. ethanesulfonate transport via diffusion (extracellular to periplasm)
   ethanesulfonate [extracellular] ⇌ ethanesulfonate [periplasm]

24. ethanol transport via diffusion (extracellular to periplasm)
   Ethanol [extracellular] ⇌ Ethanol [periplasm]

25. formaldehyde transport via diffusion (extracellular to periplasm)
   Formaldehyde [extracellular] ⇌ Formaldehyde [periplasm]

26. iron (II) transport via diffusion (extracellular to periplasm)
   Fe2+ [extracellular] ⇌ Fe2+ [periplasm]

27. iron (III) transport via diffusion (extracellular to periplasm)
   Fe3+ [extracellular] ⇌ Fe3+ [periplasm]

28. fructose transport via diffusion (extracellular to periplasm)
   D-Fructose [extracellular] ⇌ D-Fructose [periplasm]

29. D-gluconolactone transport via diffusion (extracellular to periplasm)
   D-Glucono-1,5-lactone [extracellular] ⇌ D-Glucono-1,5-lactone [periplasm]

30. glycero-3-phosphocholine transport via diffusion (extracellular to periplasm)
   sn-Glycero-3-phosphocholine [extracellular] ⇌ sn-Glycero-3-phosphocholine [periplasm]

31. glycero-3-phosphoethanolamine transport via diffusion (extracellular to periplasm)
   sn-Glycero-3-phosphoethanolamine [extracellular] ⇌ sn-Glycero-3-phosphoethanolamine [periplasm]

32. glycerophoglycerol transport via diffusion (extracellular to periplasm)
   Glycerophosphoglycerol [extracellular] ⇌ Glycerophosphoglycerol [periplasm]

33. glycero-3-phospho-1-inositol transport via diffusion (extracellular to periplasm)
   sn-Glycero-3-phospho-1-inositol [extracellular] ⇌ sn-Glycero-3-phospho-1-inositol [periplasm]

34. glycerophosphserine transport via diffusion (extracellular to periplasm)
   Glycerophosphoserine [extracellular] ⇌ Glycerophosphoserine [periplasm]

35. beta D-galactose transport via diffusion (extracellular to periplasm)
   beta D-Galactose [extracellular] ⇌ beta D-Galactose [periplasm]

36. D-galactose transport via diffusion (extracellular to periplasm)
   D-Galactose [extracellular] ⇌ D-Galactose [periplasm]

37. GDP transport via diffusion (extracellular to periplasm)
   GDP [extracellular] ⇌ GDP [periplasm]

38. D-gluconate transport via diffusion (extracellular to periplasm)
   D-Gluconate [extracellular] ⇌ D-Gluconate [periplasm]

39. glucose transport via diffusion (extracellular to periplasm)
   D-Glucose [extracellular] ⇌ D-Glucose [periplasm]

40. L-glutamine transport via diffusion (extracellular to periplasm)
   L-Glutamine [extracellular] ⇌ L-Glutamine [periplasm]

41. L-glutamate transport via diffusion (extracellular to periplasm)
   L-Glutamate [extracellular] ⇌ L-Glutamate [periplasm]

42. Glycerol-3-phosphate transport via diffusion (extracellular to periplasm)
   Glycerol 3-phosphate [extracellular] ⇌ Glycerol 3-phosphate [periplasm]

43. glycerol transport via diffusion (extracellular to periplasm)
   Glycerol [extracellular] ⇌ Glycerol [periplasm]

44. glutathione transport via diffusion (extracellular to periplasm)
   Reduced glutathione [extracellular] ⇌ Reduced glutathione [periplasm]

45. GTP transport via diffusion (extracellular to periplasm)
   GTP [extracellular] ⇌ GTP [periplasm]

46. H2O transport via diffusion (extracellular to periplasm)
   H2O [extracellular] ⇌ H2O [periplasm]

47. h2s transport via diffusion (extracellular to periplasm)
   Hydrogen sulfide [extracellular] ⇌ Hydrogen sulfide [periplasm]

48. hydrogen transport via diffusion (extracellular to periplasm)
   H2 [extracellular] ⇌ H2 [periplasm]

49. proton transport via diffusion (extracellular to periplasm)
   H+ [extracellular] ⇌ H+ [periplasm]

50. inositol transport via diffusion (extracellular to periplasm)
   myo-Inositol [extracellular] ⇌ myo-Inositol [periplasm]

51. isethionate transport via diffusion (extracellular to periplasm)
   Isethionic acid [extracellular] ⇌ Isethionic acid [periplasm]

52. potassium transport via diffusion (extracellular to periplasm)
   potassium [extracellular] ⇌ potassium [periplasm]

53. L-alanyl-D-glutamate transport via diffusion (extracellular to periplasm)
   L-alanine-D-glutamate [extracellular] ⇌ L-alanine-D-glutamate [periplasm]

54. L-alanyl-L-glutamate transport via diffusion (extracellular to periplasm)
   L-alanine-L-glutamate [extracellular] ⇌ L-alanine-L-glutamate [periplasm]

55. L-lysine transport via diffusion (extracellular to periplasm)
   L-Lysine [extracellular] ⇌ L-Lysine [periplasm]

56. Methanol transport via diffusion (extracellular to periplasm)
   Methanol [extracellular] ⇌ Methanol [periplasm]

57. magnesium (Mg+2) transport via diffusion (extracellular to periplasm)
   magnesium [extracellular] ⇌ magnesium [periplasm]

58. Manganese (Mn+2) transport via diffusion (extracellular to periplasm)
   Mn2+ [extracellular] ⇌ Mn2+ [periplasm]

59. molybdate transport via diffusion (extracellular to periplasm)
   Molybdate [extracellular] ⇌ Molybdate [periplasm]

60. methanesulfonate transport via diffusion (extracellular to periplasm)
   methanesulfonate [extracellular] ⇌ methanesulfonate [periplasm]

61. nitrious oxide transport via diffusion (extracellular to periplasm)
   Nitrous oxide [extracellular] ⇌ Nitrous oxide [periplasm]

62. sodium transport via diffusion (extracellular to periplasm)
   Sodium [extracellular] ⇌ Sodium [periplasm]

63. ammonia transport via diffusion (extracellular to periplasm)
   Ammonium [extracellular] ⇌ Ammonium [periplasm]

64. nickel transport via diffusion (extracellular to periplasm)
   nickel [extracellular] ⇌ nickel [periplasm]

65. NMN transport via diffusion (extracellular to periplasm)
   NMN [extracellular] ⇌ NMN [periplasm]

66. nitric oxide transport via diffusion (extracellular to periplasm)
   Nitric oxide [extracellular] ⇌ Nitric oxide [periplasm]

67. oxygen transport via diffusion (extracellular to periplasm)
   O2 [extracellular] ⇌ O2 [periplasm]

68. phosphate transport via diffusion (extracellular to periplasm)
   Phosphate [extracellular] ⇌ Phosphate [periplasm]

69. (R)-Pantothenate transport
   (R)-Pantothenate [extracellular] ⇌ (R)-Pantothenate [periplasm]

70. D-sorbitol transport via diffusion (extracellular to periplasm)
   D-Sorbitol [extracellular] ⇌ D-Sorbitol [periplasm]

71. L-serine transport via diffusion (extracellular to periplasm)
   L-Serine [extracellular] ⇌ L-Serine [periplasm]

72. shikimate transport
   Shikimate [periplasm] ⇌ Shikimate [extracellular]

73. SO2 transport via diffusion (extracellular to periplasm)
   sulfur dioxide [extracellular] ⇌ sulfur dioxide [periplasm]

74. sulfate transport via diffusion (extracellular to periplasm)
   Sulfate [extracellular] ⇌ Sulfate [periplasm]

75. succinate transport via diffusion (extracellular to periplasm)
   Succinate [extracellular] ⇌ Succinate [periplasm]

76. sulfoaceate transport via diffusion (extracellular to periplasm)
   sulfoacetate [extracellular] ⇌ sulfoacetate [periplasm]

77. Thiamine transport via diffusion (extracellular to periplasm)
   Thiamin [extracellular] ⇌ Thiamin [periplasm]

78. D-xylose transport via diffusion (extracellular to periplasm)
   D-Xylose [extracellular] ⇌ D-Xylose [periplasm]

79. zinc (Zn+2) transport via diffusion (extracellular to periplasm)
   Zinc [extracellular] ⇌ Zinc [periplasm]

80. Fumerate transport via diffusion (extracellular to periplasm)
   Fumerate [extracellular] ⇌ Fumerate [periplasm]